MetaCyc:L-methionine biosynthesis II in Arabidopsis thaliana
Subsystem of Model Exported from COBRA Toolbox (emilpaulitz/PCM), a genome-scale metabolic model of Arabidopsis thaliana. It holds 4 reactions and 2 genes.

- Homocysteine + 5-Methyltetrahydropteroyltri-L-glutamate → L-Methionine + Tetrahydropteroyltri-L-glutamate in the chloroplast. 5-Methyltetrahydropteroyltri-L-glutamate:L-homocysteine S-methyltransferase (EC 2.1.1.14), no gene assigned.
- Adenosine 5-triphosphate + Homoserine → Adenosine 5-diphosphate + H+, proton + O-Phosphohomoserine in the chloroplast. H-Ser kinase (EC 2.7.1.39), encoded by AXG93_900s1080.
- Dehydroalanine → 2-Iminopropanoate in the chloroplast. R11100 (EC 4.1.99.1, 4.1.99.2, 4.3.1.17, 4.3.3.8), encoded by P25306. Evidence and GPR from Uniprot or BRENDA
- H2O, water + 2-Iminopropanoate → Ammonia + Pyruvate in the chloroplast. 2-iminopropanoate aminohydrolase (EC 3.5.99.10, 4.1.99.1, 4.1.99.2, 4.3.1.17), encoded by P25306. Evidence and GPR from Uniprot or BRENDA

Genes: AXG93_900s1080, P25306